One subsystem of 1207470.4 (emmamglass/PATHGENN), a genome-scale metabolic model of Streptococcus pyogenes M1 476: 3 reactions and 4 genes.
The model file names no subsystems; reactions are grouped by the subsystem or pathway that their identifiers have in BiGG, VMH, KEGG or MetaCyc, so a group may be only a fragment of its pathway.
Gene identifiers with a prefix, such as spy:SPy_1802, appear to be sequence matches in KEGG and can belong to other species.

- L-Alanine <-> D-Alanine in the cytosol. ALAR (EC 5.1.1.1), encoded by spy:SPy_1802.
- D-Alanine + (Ribitol phosphate)n + ATP <-> O-D-Alanyl-poly(ribitol phosphate) + PPi + AMP + H+ in the cytosol. D-Alanine:poly(ribitol phosphate) ligase (AMP-forming) (EC 6.1.1.13), encoded by spy:SPy_1310 or spy:SPy_1312.
- ATP + 2 D-Alanine -> ADP + Phosphate + H+ + Ala-Ala in the cytosol. ALAALAr (EC 6.3.2.4), encoded by spy:SPy_1421.

Subsystem: D-Alanine metabolism